Pathway: Citrate cycle (TCA cycle) - Paenibacillus polymyxa Sb3-1
KEGG pathway ppoy00020
Organism: Paenibacillus polymyxa Sb3-1 (Prokaryotes > Bacteria > Bacilli > Paenibacillus)
Projected from a reference pathway through KEGG orthologs, so not all of it need apply to this organism.
Class: Metabolism > Carbohydrate metabolism

The citrate cycle (TCA cycle, Krebs cycle) is an important aerobic pathway for the final steps of the oxidation of carbohydrates and fatty acids. The cycle starts with acetyl-CoA, the activated form of acetate, derived from glycolysis and pyruvate oxidation for carbohydrates and from beta oxidation of fatty acids. The two-carbon acetyl group in acetyl-CoA is transferred to the four-carbon compound of oxaloacetate to form the six-carbon compound of citrate. In a series of reactions two carbons in citrate are oxidized to CO2 and the reaction pathway supplies NADH for use in the oxidative phosphorylation and other metabolic processes. The pathway also supplies important precursor metabolites including 2-oxoglutarate. At the end of the cycle the remaining four-carbon part is transformed back to oxaloacetate. According to the genome sequence data, many organisms seem to lack genes for the full cycle, but contain genes for specific segments.

## Citrate cycle (TCA cycle, Krebs cycle) (module M00009, complete in this genome)
1. Acetyl-CoA + Oxaloacetate <=> Citrate. Citrate + CoA <=> Acetyl-CoA + H2O + Oxaloacetate (R00351, EC 2.3.3.1, 2.3.3.5). Catalysed by citrate synthase: RE92_03880.
2. Citrate <=> Isocitrate. Citrate <=> cis-Aconitate + H2O (R01325, EC 4.2.1.3). Catalysed by aconitate hydratase: RE92_07990. Then: Isocitrate <=> cis-Aconitate + H2O (R01900, EC 4.2.1.3). Catalysed by aconitate hydratase: RE92_07990. Alternatively: Citrate <=> Isocitrate (R01324, EC 4.2.1.3). Catalysed by aconitate hydratase: RE92_07990.
3. Isocitrate => 2-Oxoglutarate. Isocitrate + NADP+ <=> Oxalosuccinate + NADPH + H+ (R01899, EC 1.1.1.42). Catalysed by isocitrate dehydrogenase: RE92_03875. Then: Oxalosuccinate <=> 2-Oxoglutarate + CO2 (R00268, EC 1.1.1.42). Catalysed by isocitrate dehydrogenase: RE92_03875. Alternatively: Isocitrate + NADP+ <=> 2-Oxoglutarate + CO2 + NADPH + H+ (R00267, EC 1.1.1.42). Catalysed by isocitrate dehydrogenase: RE92_03875.
4. 2-Oxoglutarate + Enzyme N6-(lipoyl)lysine => [Dihydrolipoyllysine-residue succinyltransferase] S-succinyldihydrolipoyllysine. 2-Oxoglutarate + Thiamin diphosphate <=> 3-Carboxy-1-hydroxypropyl-ThPP + CO2 (R00621, EC 1.2.4.2). Catalysed by 2-oxoglutarate dehydrogenase E1 component: RE92_04920. Then: 3-Carboxy-1-hydroxypropyl-ThPP + Enzyme N6-(lipoyl)lysine <=> [Dihydrolipoyllysine-residue succinyltransferase] S-succinyldihydrolipoyllysine + Thiamin diphosphate (R03316, EC 1.2.4.2). Catalysed by 2-oxoglutarate dehydrogenase E1 component: RE92_04920. Alternatively: 2-Oxoglutarate + Enzyme N6-(lipoyl)lysine <=> [Dihydrolipoyllysine-residue succinyltransferase] S-succinyldihydrolipoyllysine + CO2 (R01700, EC 1.2.4.2). Catalysed by 2-oxoglutarate dehydrogenase E1 component: RE92_04920.
5. [Dihydrolipoyllysine-residue succinyltransferase] S-succinyldihydrolipoyllysine <=> Succinyl-CoA + Enzyme N6-(dihydrolipoyl)lysine. Succinyl-CoA + Enzyme N6-(dihydrolipoyl)lysine <=> CoA + [Dihydrolipoyllysine-residue succinyltransferase] S-succinyldihydrolipoyllysine (R02570, EC 2.3.1.61). Catalysed by 2-oxoglutarate dehydrogenase E2 component (dihydrolipoamide succinyltransferase): RE92_04915.
6. Enzyme N6-(dihydrolipoyl)lysine <=> Enzyme N6-(lipoyl)lysine. Enzyme N6-(dihydrolipoyl)lysine + NAD+ <=> Enzyme N6-(lipoyl)lysine + NADH + H+ (R07618, EC 1.8.1.4). Catalysed by dihydrolipoyl dehydrogenase: RE92_08585, RE92_21740, RE92_23205.
7. Succinyl-CoA <=> Succinate. ATP + Succinate + CoA <=> ADP + Orthophosphate + Succinyl-CoA (R00405, EC 6.2.1.5). Catalysed by succinyl-CoA synthetase alpha subunit: RE92_02475; succinyl-CoA synthetase beta subunit: sucC (RE92_02480).
8. Succinate <=> Fumarate. Quinone + Succinate <=> Hydroquinone + Fumarate (R02164, EC 1.3.5.1). Catalysed by succinate dehydrogenase flavoprotein subunit: sdhA (RE92_16875); succinate dehydrogenase iron-sulfur subunit: sdhB (RE92_16880); succinate dehydrogenase cytochrome b subunit: RE92_16870.
9. Fumarate <=> (S)-Malate. (S)-Malate <=> Fumarate + H2O (R01082, EC 4.2.1.2). Catalysed by fumarate hydratase, class II: RE92_23670.
10. (S)-Malate => Oxaloacetate. (S)-Malate + NAD+ <=> Oxaloacetate + NADH + H+ (R00342, EC 1.1.1.37). Catalysed by malate dehydrogenase: RE92_03870. Alternatively: (S)-Malate + Quinone <=> Oxaloacetate + Hydroquinone (R00361, EC 1.1.5.4). Catalysed by malate dehydrogenase (quinone): RE92_12105.

## Pyruvate oxidation, pyruvate => acetyl-CoA (module M00307, complete in this genome)
1. Pyruvate + Thiamin diphosphate => 2-(alpha-Hydroxyethyl)thiamine diphosphate. Pyruvate + Thiamin diphosphate <=> 2-(alpha-Hydroxyethyl)thiamine diphosphate + CO2 (R00014, EC 1.2.4.1). Catalysed by pyruvate dehydrogenase E1 component subunit alpha: RE92_23190; pyruvate dehydrogenase E1 component subunit beta: RE92_23195.
2. 2-(alpha-Hydroxyethyl)thiamine diphosphate + Enzyme N6-(lipoyl)lysine <=> [Dihydrolipoyllysine-residue acetyltransferase] S-acetyldihydrolipoyllysine + Thiamin diphosphate (R03270, EC 1.2.4.1). Catalysed by pyruvate dehydrogenase E1 component subunit alpha: RE92_23190; pyruvate dehydrogenase E1 component subunit beta: RE92_23195.
3. [Dihydrolipoyllysine-residue acetyltransferase] S-acetyldihydrolipoyllysine <=> Acetyl-CoA + Enzyme N6-(dihydrolipoyl)lysine. Acetyl-CoA + Enzyme N6-(dihydrolipoyl)lysine <=> CoA + [Dihydrolipoyllysine-residue acetyltransferase] S-acetyldihydrolipoyllysine (R02569, EC 2.3.1.12). Catalysed by pyruvate dehydrogenase E2 component (dihydrolipoyllysine-residue acetyltransferase): RE92_23200.
* Alternative to steps 1-3: Pyruvate => Acetyl-CoA. Pyruvate + CoA + NAD+ <=> Acetyl-CoA + CO2 + NADH + H+ (R00209, EC 1.2.1.104). Catalysed by pyruvate dehydrogenase E1 component subunit alpha: RE92_23190; pyruvate dehydrogenase E1 component subunit beta: RE92_23195; dihydrolipoyl dehydrogenase: RE92_08585, RE92_21740, RE92_23205; pyruvate dehydrogenase E2 component (dihydrolipoyllysine-residue acetyltransferase): RE92_23200. Alternatively: 2 Reduced ferredoxin + Acetyl-CoA + CO2 + 2 H+ <=> 2 Oxidized ferredoxin + Pyruvate + CoA (R01196, EC 1.2.7.1). Catalysed by pyruvate ferredoxin oxidoreductase alpha subunit: RE92_21865; pyruvate ferredoxin oxidoreductase gamma subunit: RE92_21860.
4. Enzyme N6-(dihydrolipoyl)lysine <=> Enzyme N6-(lipoyl)lysine. Reaction R07618 (RE92_08585, RE92_21740, RE92_23205), as in step 6 of module M00009.

## Compounds on the reference map, across all species
Pyruvate; Acetyl-CoA; 2-Oxoglutarate; Oxaloacetate; Succinate; Thiamin diphosphate; Phosphoenolpyruvate; Succinyl-CoA; Fumarate; (S)-Malate; Citrate; Isocitrate; cis-Aconitate; 2-(alpha-Hydroxyethyl)thiamine diphosphate; Oxalosuccinate; 3-Carboxy-1-hydroxypropyl-ThPP; Enzyme N6-(lipoyl)lysine; Enzyme N6-(dihydrolipoyl)lysine; [Dihydrolipoyllysine-residue succinyltransferase] S-succinyldihydrolipoyllysine; [Dihydrolipoyllysine-residue acetyltransferase] S-acetyldihydrolipoyllysine

## Modules complete in this genome
* Citrate cycle, first carbon oxidation, oxaloacetate => 2-oxoglutarate (M00010)
* Citrate cycle, second carbon oxidation, 2-oxoglutarate => oxaloacetate (M00011)
* Citrate cycle (TCA cycle, Krebs cycle) (M00009)
* Pyruvate oxidation, pyruvate => acetyl-CoA (M00307)

## Related pathways
* Glycolysis / Gluconeogenesis; Ascorbate and aldarate metabolism; Fatty acid biosynthesis; Fatty acid degradation; Oxidative phosphorylation; Arginine biosynthesis; Alanine, aspartate and glutamate metabolism; Valine, leucine and isoleucine degradation; Tyrosine metabolism; D-Amino acid metabolism; Glyoxylate and dicarboxylate metabolism
